Cardiolipin Biosynthesis CL(8:0/i-14:0/19:0/23:0) (SMP0386634)

Organism: Homo sapiens
Category: Metabolite Pathway / Metabolic

Description
Cardiolipin (CL) is an important component of the inner mitochondrial membrane where it constitutes about 20% of the total lipid composition. It is essential for the optimal function of numerous enzymes that are involved in mitochondrial energy metabolism (Wikipedia). Cardiolipin biosynthesis occurs mainly in the mitochondria, but there also exists an alternative synthesis route for CDP-diacylglycerol that takes place in the endoplasmic reticulum. This second route may supplement this pathway. All membrane-localized enzymes are coloured dark green in the image. First, dihydroxyacetone phosphate (or glycerone phosphate) from glycolysis is used by the cytosolic enzyme glycerol-3-phosphate dehydrogenase [NAD(+)] to synthesize sn-glycerol 3-phosphate. Second, the mitochondrial outer membrane enzyme glycerol-3-phosphate acyltransferase esterifies an acyl-group to the sn-1 position of sn-glycerol 3-phosphate to form 1-acyl-sn-glycerol 3-phosphate (lysophosphatidic acid or LPA). Third, the enzyme 1-acyl-sn-glycerol-3-phosphate acyltransferase converts LPA into phosphatidic acid (PA or 1,2-diacyl-sn-glycerol 3-phosphate) by esterifying an acyl-group to the sn-2 position of the glycerol backbone. PA is then transferred to the inner mitochondrial membrane to continue cardiolipin synthesis. Fourth, magnesium-dependent phosphatidate cytidylyltransferase catalyzes the conversion of PA into CDP-diacylglycerol. Fifth, CDP-diacylglycerol--glycerol-3-phosphate 3-phosphatidyltransferase synthesizes phosphatidylglycerophosphate (PGP). Sixth, phosphatidylglycerophosphatase and protein-tyrosine phosphatase dephosphorylates PGP to form phosphatidylglycerol (PG). Last, cardiolipin synthase catalyzes the synthesis of cardiolipin by transferring a phosphatidyl group from a second CDP-diacylglycerol to PG. It requires a divalent metal cation cofactor.

Reactions among these elements
1. Dihydroxyacetone phosphate + NADH => Glycerol 3-phosphate + NAD; catalyst: Glycerol-3-phosphate dehydrogenase [NAD(+)], cytoplasmic (GPD1)
2. Octanoyl-CoA + Glycerol 3-phosphate => Coenzyme A + LysoPA(8:0/0:0); catalyst: Glycerol-3-phosphate acyltransferase (GPAM)
3. LysoPA(8:0/0:0) + Isotetradecanoyl-CoA => Coenzyme A + PA(8:0/i-14:0); catalyst: 1-Acyl-sn-glycerol-3-phosphate acyltransferase epsilon

Proteins
Glycerol-3-phosphate dehydrogenase [NAD(+)], cytoplasmic (GPD1, P21695); 1-Acyl-sn-glycerol-3-phosphate acyltransferase epsilon (AGPAT5, Q9NUQ2); Phosphatidate cytidylyltransferase 2 (CDS2, O95674); CDP-diacylglycerol--glycerol-3-phosphate 3-phosphatidyltransferase, mitochondrial (PGS1, Q32NB8); Phosphatidylglycerophosphatase and protein-tyrosine phosphatase 1 (PTPMT1, Q8WUK0); Cardiolipin synthase (CRLS1, Q9UJA2); Glycerol-3-phosphate acyltransferase

Genes in the diagram
GPAM

Metabolites
Coenzyme A; Cytidine monophosphate; Cytidine triphosphate; Dihydroxyacetone phosphate; Glycerol 3-phosphate; Hydrogen Ion; Isotetradecanoyl-CoA; LysoPA(8:0/0:0); NAD; NADH; Octanoyl-CoA; PA(8:0/i-14:0); PG(16:0/16:0); Phosphate; Pyrophosphate; Water

References
PMID 16678169, PMID 21173190, PMID 22409430, PMID 18238778, PMID 16460752, PMID 24549054, PMID 7772607, PMID 14702039, PMID 17974005